output_orthofinder_from_IAI1 (PaulineGHG/aucomana): L-tyrosine biosynthesis I
Organism: an organism or community that the file does not name
3 reactions and 4 genes.

- chorismate <=> prephenate in the cytosol. fused chorismate mutase P; prephenate dehydratase, encoded by (UTI89_C2933) or (UTI89_C2932).
- prephenate + NAD+ => 3-(4-hydroxyphenyl)pyruvate + CO2 + NADH in the cytosol. fused chorismate mutase T; prephenate dehydrogenase, encoded by UTI89_C2933.
- L-tyrosine + 2-oxoglutarate <=> 3-(4-hydroxyphenyl)pyruvate + L-glutamate in the cytosol. aspartate aminotransferase, PLP-dependent, encoded by (UTI89_C4629) or (UTI89_C1000).